One subsystem of Legionella_pneumophila_subsp._pneumophila_str._Philadelphia_1_SEED_model (yw595/SEED), a genome-scale metabolic model of Legionella pneumophila subsp. pneumophila str. Philadelphia 1: 14 reactions and 15 genes.

1. (S)-malate:NAD+ oxidoreductase, EC 1.1.1.299, 1.1.1.37
   NAD + L-Malate <-> NADH + Oxaloacetate + H+  (cytosol)
   Genes: peg.171

2. Citrate oxaloacetate-lyase ((pro-3S)-CH2COO- -> acetyl-CoA), EC 2.3.3.3
   H2O + Acetyl-CoA + Oxaloacetate -> CoA + H+ + Citrate  (cytosol)
   Genes: peg.219

3. citrate hydro-lyase, EC 4.2.1.3
   Citrate <-> Isocitrate  (cytosol)
   Genes: peg.514

4. Isocitrate:NADP+ oxidoreductase (decarboxylating), EC 1.1.1.42
   NADP + Isocitrate <-> NADPH + H+ + Oxalosuccinate  (cytosol)
   Genes: peg.1556

5. Oxalosuccinate:NADP+ oxidoreductase (decarboxylating), EC 1.1.1.42
   H+ + Oxalosuccinate -> CO2 + 2-Oxoglutarate  (cytosol)
   Genes: peg.1556

6. 2-oxoglutarate synthase (rev), EC 1.2.7.3
   CO2 + H+ + Succinyl-CoA + Reducedferredoxin <-> CoA + 2-Oxoglutarate + Oxidizedferredoxin  (cytosol)
   Genes: peg.1850 and peg.1851

7. 2-Oxoglutarate:Thiamin diphosphate 2-oxidoreductase(decarboxylating, EC 1.2.4.2
   2-Oxoglutarate + TPP + H+ -> CO2 + 3-Carboxy-1-hydroxypropyl-ThPP  (cytosol)
   Genes: peg.2175

8. 3-Carboxy-1-hydroxypropyl-ThPP:lipoamde, EC 1.2.4.2
   Lipoamide + 3-Carboxy-1-hydroxypropyl-ThPP <-> TPP + S-Succinyldihydrolipoamide  (cytosol)
   Genes: peg.2175

9. succinyl-CoA:enzyme N6-(dihydrolipoyl)lysine S-succinyltransferase, EC 2.3.1.61
   Succinyl-CoA + Dihydrolipoamide <-> CoA + S-Succinyldihydrolipoamide  (cytosol)
   Genes: peg.2176

10. isocitrate hydro-lyase, EC 4.2.1.3
   Isocitrate <-> H2O + cis-Aconitate  (cytosol)
   Genes: peg.514

11. citrate hydro-lyase, EC 4.2.1.3
   Citrate <-> H2O + cis-Aconitate  (cytosol)
   Genes: peg.514

12. (S)-Malate hydro-lyase, EC 4.2.1.2
   L-Malate <-> H2O + Fumarate  (cytosol)
   Genes: peg.2875

13. Succinate:CoA ligase (ADP-forming), EC 6.2.1.5
   ATP + CoA + Succinate <-> ADP + Phosphate + Succinyl-CoA  (cytosol)
   Genes: peg.2177 and peg.2178

14. Dihydrolipoamide:NAD+ oxidoreductase, EC 1.8.1.4
   NAD + Dihydrolipoamide <-> NADH + H+ + Lipoamide  (cytosol)
   Genes: (peg.1706) or (peg.318) or (peg.383) or (peg.940)

Genes: peg.1556, peg.514, peg.171, peg.2875, peg.1850, peg.1851, peg.219, peg.2177, peg.2178, peg.1706, peg.318, peg.383, peg.940, peg.2176, peg.2175

Subsystem: TCA Cycle